One subsystem of KBase model GCF_000600005.1, a genome-scale metabolic model of Snodgrassella alvi wkB2: 3 reactions and 5 genes.
The model file names no subsystems; reactions are grouped by the subsystem or pathway that their identifiers have in BiGG, VMH, KEGG or MetaCyc, so a group may be only a fragment of its pathway.

1. propanoyl-CoA:phosphate propanoyltransferase, EC 2.3.1.-, 2.3.1.222, 2.3.1.8
   Phosphate + Propionyl-CoA <-> CoA + Propionyl phosphate  (cytosol)
   Genes: pta
   KEGG R00921

2. ATP:propanoate phosphotransferase, EC 2.7.2.1, 2.7.2.15
   ATP + Propionate <-> ADP + Propionyl phosphate  (cytosol)
   Genes: SALWKB2_RS06815
   KEGG R01353

3. Acetoacetyl-CoA:acetate CoA-transferase, EC 2.8.3.-, 2.8.3.8
   Acetate + Acetoacetyl-CoA <-> Acetyl-CoA + Acetoacetate  (cytosol)
   Genes: SALWKB2_RS08825 and SALWKB2_RS01785 and atoD and atoD
   KEGG R01359

Subsystem: Propanoate metabolism